One subsystem of model_updatedBiggDatabase (BioSystemsUM/bit-analysis), a genome-scale metabolic model of an organism or community that the file does not name: 435 reactions and 40 genes (part 2 of 3).
The model file names no subsystems; reactions are grouped by the subsystem or pathway that their identifiers have in BiGG, VMH, KEGG or MetaCyc, so a group may be only a fragment of its pathway.

- h e H+ [extracellular space] + ser L e L-Serine [extracellular space] => h c H+ [cytosol] + ser L c L-Serine [cytosol]. h e+ser L e→h c+ser L c, no gene assigned.
- h e H+ [extracellular space] + val L e L-Valine [extracellular space] => h c H+ [cytosol] + val L c L-Valine [cytosol]. h e+val L e⇌h c+val L c, no gene assigned. Closed in the default model.
- h e H+ [extracellular space] + trp L e L-Tryptophan [extracellular space] => h c H+ [cytosol] + trp L c L-Tryptophan [cytosol]. h e+trp L e→h c+trp L c, no gene assigned.
- h e H+ [extracellular space] + glx e Glyoxylate [extracellular space] => h c H+ [cytosol] + glx c Glyoxylate [cytosol]. h e+glx e→glx c+h c, no gene assigned.
- pro L c L-Proline [cytosol] + h e H+ [extracellular space] => pro L e L-Proline [extracellular space] + h c H+ [cytosol]. pro L c+h e→h c+pro L e, no gene assigned.
- thymd e Thymidine C10H14N2O5 [extracellular space] + h e H+ [extracellular space] => thymd c Thymidine C10H14N2O5 [cytosol] + h c H+ [cytosol]. h e+thymd e→h c+thymd c, no gene assigned.
- h e H+ [extracellular space] + drib e Deoxyribose C5H10O4 [extracellular space] => h c H+ [cytosol] + drib c Deoxyribose C5H10O4 [cytosol]. h e+drib e→h c+drib c, no gene assigned.
- melib e Melibiose C12H22O11 [extracellular space] + h e H+ [extracellular space] => h c H+ [cytosol] + melib c Melibiose C12H22O11 [cytosol]. h e+melib e→h c+melib c, no gene assigned.
- h e H+ [extracellular space] + 3pg e 3-Phospho-D-glycerate [extracellular space] => h c H+ [cytosol] + 3pg c 3-Phospho-D-glycerate [cytosol]. h e+3pg e→3pg c+h c, no gene assigned.
- h e H+ [extracellular space] + ins e Inosine [extracellular space] => h c H+ [cytosol] + ins c Inosine [cytosol]. h e+ins e→h c+ins c, no gene assigned.
- acmana e N-Acetyl-D-mannosamine [extracellular space] + h e H+ [extracellular space] => acmana c N-Acetyl-D-mannosamine [cytosol] + h c H+ [cytosol]. acmana e+h e→acmana c+h c, no gene assigned.
- h e H+ [extracellular space] + ppa e Propionate (n-C3:0) [extracellular space] => h c H+ [cytosol] + ppa c Propionate (n-C3:0) [cytosol]. h e+ppa e→h c+ppa c, no gene assigned.
- h e H+ [extracellular space] + tyr L e L-Tyrosine [extracellular space] => tyr L c L-Tyrosine [cytosol] + h c H+ [cytosol]. h e+tyr L e→h c+tyr L c, no gene assigned.
- h e H+ [extracellular space] + glu D e D-Glutamate [extracellular space] => h c H+ [cytosol] + glu D c D-Glutamate [cytosol]. h e+glu D e→glu D c+h c, no gene assigned.
- diact_c_Diacetyl C4H6O2 [cytosol] + h e H+ [extracellular space] => diact_e_Diacetyl C4H6O2 [extracellular space] + h c H+ [cytosol]. h e+diact c→h c+diact e, no gene assigned.
- diact_c_Diacetyl C4H6O2 [cytosol] <=> diact_e_Diacetyl C4H6O2 [extracellular space]. diact c⇌diact e, no gene assigned.
- asn L e L-Asparagine [extracellular space] + h e H+ [extracellular space] => h c H+ [cytosol] + asn L c L-Asparagine [cytosol]. asn L e+h e→asn L c+h c, no gene assigned.
- h e H+ [extracellular space] + leu L e L-Leucine [extracellular space] => h c H+ [cytosol] + leu L c L-Leucine [cytosol]. h e+leu L e⇌h c+leu L c, no gene assigned. Closed in the default model.
- acmana e N-Acetyl-D-mannosamine [extracellular space] + pep c Phosphoenolpyruvate [cytosol] => acmanap c N-Acetyl-D-mannosamine 6-phosphate [cytosol] + pyr c Pyruvate [cytosol]. pep c+acmana e→acmanap c+pyr c, no gene assigned.
- galt e Galactitol [extracellular space] + pep c Phosphoenolpyruvate [cytosol] => galt1p c Galactitol 1-phosphate [cytosol] + pyr c Pyruvate [cytosol]. pep c+galt e→galt1p c+pyr c, no gene assigned.
- pacald c Phenylacetaldehyde [cytosol] <=> pacald e Phenylacetaldehyde [extracellular space]. pacald c⇌pacald e, no gene assigned.
- na1 e Sodium [extracellular space] + glu L e L-Glutamate [extracellular space] => na1 c Sodium [cytosol] + glu L c L-Glutamate [cytosol]. glu L e+na1 e→glu L c+na1 c, encoded by WP_004084487 or WP_004089027 or WP_027700422.
- imp e IMP C10H11N4O8P [extracellular space] => imp_e_IMP C10H11N4O8P_C10H11N4O8P [outside]. imp_e⇌, no gene assigned.
- cys L p L-Cysteine [periplasm] + atp c ATP C10H12N5O13P3 [cytosol] + h2o c H2O H2O [cytosol] => pi c Phosphate [cytosol] + adp c ADP C10H12N5O10P2 [cytosol] + h c H+ [cytosol] + cys L c L-Cysteine [cytosol]. atp c+h2o c+cys L p→adp c+cys L c+h c+pi c (EC 3.6.3.21), no gene assigned.
- urea p Urea CH4N2O [periplasm] <=> urea c Urea CH4N2O [cytosol]. urea p⇌urea c, encoded by WP_004572853.
- urea e Urea CH4N2O [extracellular space] <=> urea c Urea CH4N2O [cytosol]. urea e⇌urea c, no gene assigned.
- lcts e Lactose C12H22O11 [extracellular space] => lcts_e_Lactose C12H22O11_C12H22O11 [outside]. lcts_e⇌, no gene assigned.
- ocdca e Octadecanoate (n-C18:0) [extracellular space] => ocdca_e_Octadecanoate (n-C18:0)_C18H35O2 [outside]. ocdca_e⇌, no gene assigned.
- pgp141 c Phosphatidylglycerophosphate (ditetradec-7-enoyl, n-C14:1) [cytosol] + atp c ATP C10H12N5O13P3 [cytosol] + h2o c H2O H2O [cytosol] => pi c Phosphate [cytosol] + adp c ADP C10H12N5O10P2 [cytosol] + h c H+ [cytosol] + pgp141 p Phosphatidylglycerophosphate (ditetradec-7-enoyl, n-C14:1) [periplasm]. atp c+h2o c+pgp141 c→adp c+h c+pi c+pgp141 p, encoded by WP_004572789 or WP_004088854.
- pgp140 c Phosphatidylglycerophosphate (ditetradecanoyl, n-C14:0) [cytosol] + atp c ATP C10H12N5O13P3 [cytosol] + h2o c H2O H2O [cytosol] => pi c Phosphate [cytosol] + adp c ADP C10H12N5O10P2 [cytosol] + h c H+ [cytosol] + pgp140 p Phosphatidylglycerophosphate (ditetradecanoyl, n-C14:0) [periplasm]. atp c+h2o c+pgp140 c→adp c+h c+pi c+pgp140 p, encoded by WP_004572789 or WP_004088854.
- 3gmp e Guanosine 3 phosphate C10H12N5O8P [extracellular space] => 3gmp_e_Guanosine 3 phosphate C10H12N5O8P_C10H12N5O8P [outside]. 3gmp_e⇌, no gene assigned.
- hdcea e Hexadecenoate (n-C16:1) [extracellular space] => hdcea p Hexadecenoate (n-C16:1) [periplasm]. hdcea e→hdcea p, encoded by WP_011097944.
- cyst L e L-Cystathionine [extracellular space] + atp c ATP C10H12N5O13P3 [cytosol] + h2o c H2O H2O [cytosol] => pi c Phosphate [cytosol] + adp c ADP C10H12N5O10P2 [cytosol] + h c H+ [cytosol] + cyst L c L-Cystathionine [cytosol]. atp c+h2o c+cyst L e→adp c+cyst L c+h c+pi c, no gene assigned.
- ribflv e Riboflavin C17H20N4O6 [extracellular space] <=> ribflv_e_Riboflavin C17H20N4O6_C17H20N4O6 [outside]. ribflv_e⇌, no gene assigned.
- sula e Sulfoacetate C2H2O5S [extracellular space] => sula_e_Sulfoacetate C2H2O5S_C2H2O5S [outside]. sula_e⇌, no gene assigned.
- lipt e Lipoate C8H13O2S2 [extracellular space] => lipt_e_Lipoate C8H13O2S2_C8H13O2S2 [outside]. lipt_e⇌, no gene assigned.
- hdca e Hexadecanoate (n-C16:0) [extracellular space] => hdca p Hexadecanoate (n-C16:0) [periplasm]. hdca e→hdca p, encoded by WP_011097944.
- pgp120 c Phosphatidylglycerophosphate (didodecanoyl, n-C12:0) [cytosol] + atp c ATP C10H12N5O13P3 [cytosol] + h2o c H2O H2O [cytosol] => pi c Phosphate [cytosol] + adp c ADP C10H12N5O10P2 [cytosol] + h c H+ [cytosol] + pgp120 p Phosphatidylglycerophosphate (didodecanoyl, n-C12:0) [periplasm]. atp c+h2o c+pgp120 c→adp c+h c+pi c+pgp120 p, encoded by WP_004572789 or WP_004088854.
- nac e Nicotinate [extracellular space] <=> nac c Nicotinate [cytosol]. nac e⇌nac c, no gene assigned.
- atp c ATP C10H12N5O13P3 [cytosol] + h2o c H2O H2O [cytosol] + met L p L-Methionine [periplasm] => pi c Phosphate [cytosol] + adp c ADP C10H12N5O10P2 [cytosol] + h c H+ [cytosol] + met L c L-Methionine [cytosol]. atp c+h2o c+met L p→adp c+h c+met L c+pi c, encoded by WP_012382678 and WP_004089777 and WP_004089261.
- glyc c Glycerol [cytosol] <=> glyc p Glycerol [periplasm]. glyc c⇌glyc p, encoded by WP_004572853.
- gthrd e Reduced glutathione [extracellular space] => gthrd_e_Reduced glutathione_C10H16N3O6S [outside]. gthrd_e⇌, no gene assigned.
- atp c ATP C10H12N5O13P3 [cytosol] + h2o c H2O H2O [cytosol] + pi p Phosphate [periplasm] => 2 pi c Phosphate [cytosol] + adp c ADP C10H12N5O10P2 [cytosol] + h c H+ [cytosol]. atp c+h2o c+pi p→adp c+h c+2.0pi c (EC 3.6.3.27), encoded by WP_011098284 and WP_004572817 and WP_004091163 and WP_004088320.
- prolb e Proline betaine C7H13NO2 [extracellular space] => prolb_e_Proline betaine C7H13NO2_C7H13NO2 [outside]. prolb_e⇌, no gene assigned.
- dmso e Dimethyl sulfoxide [extracellular space] => dmso_e_Dimethyl sulfoxide_C2H6OS [outside]. dmso_e⇌, no gene assigned.
- ocdcea e Octadecenoate (n-C18:1) [extracellular space] => ocdcea_e_Octadecenoate (n-C18:1)_C18H33O2 [outside]. ocdcea_e⇌, no gene assigned. Closed in the default model.
- gly gln L e Gly Gln C7H13N3O4 [extracellular space] => gly_gln__L_e_Gly Gln C7H13N3O4_C7H13N3O4 [outside]. gly gln L e⇌, no gene assigned.
- ch4s e Methanethiol CH4S [extracellular space] <=> ch4s c Methanethiol CH4S [cytosol]. ch4s e⇌ch4s c, no gene assigned.
- 3cmp e 3 CMP C9H12N3O8P [extracellular space] => 3cmp_e_3 CMP C9H12N3O8P_C9H12N3O8P [outside]. 3cmp_e⇌, no gene assigned.
- met D p D-Methionine [periplasm] + atp c ATP C10H12N5O13P3 [cytosol] + h2o c H2O H2O [cytosol] => pi c Phosphate [cytosol] + adp c ADP C10H12N5O10P2 [cytosol] + h c H+ [cytosol] + met D c D-Methionine [cytosol]. atp c+h2o c+met D p→adp c+h c+met D c+pi c, encoded by WP_012382678 and WP_004089777 and WP_004089261.
- 3ump e 3 UMP C9H11N2O9P [extracellular space] => 3ump_e_3 UMP C9H11N2O9P_C9H11N2O9P [outside]. 3ump_e⇌, no gene assigned.
- L alagly e L alanylglycine C5H10N2O3 [extracellular space] => L_alagly_e_L alanylglycine C5H10N2O3_C5H10N2O3 [outside]. L alagly e⇌, no gene assigned.
- fe3 e Iron (Fe3+) [extracellular space] <=> fe3_e_Iron (Fe3+)_Fe [outside]. fe3_e⇌, no gene assigned.
- atp c ATP C10H12N5O13P3 [cytosol] + h2o c H2O H2O [cytosol] + pg140 c Phosphatidylglycerol (ditetradecanoyl, n-C14:0) [cytosol] => pi c Phosphate [cytosol] + adp c ADP C10H12N5O10P2 [cytosol] + h c H+ [cytosol] + pg140 p Phosphatidylglycerol (ditetradecanoyl, n-C14:0) [periplasm]. atp c+h2o c+pg140 c→adp c+h c+pi c+pg140 p, encoded by WP_004572789 or WP_004088854.
- istnt e Isethionate C2H5O4S [extracellular space] => istnt_e_Isethionate C2H5O4S_C2H5O4S [outside]. istnt_e⇌, no gene assigned.
- pgp161 c Phosphatidylglycerophosphate (dihexadec-9-enoyl, n-C16:1) [cytosol] + atp c ATP C10H12N5O13P3 [cytosol] + h2o c H2O H2O [cytosol] => pi c Phosphate [cytosol] + adp c ADP C10H12N5O10P2 [cytosol] + h c H+ [cytosol] + pgp161 p Phosphatidylglycerophosphate (dihexadec-9-enoyl, n-C16:1) [periplasm]. atp c+h2o c+pgp161 c→adp c+h c+pi c+pgp161 p, encoded by WP_004572789 or WP_004088854.
- thiog e Thioglycolate C2H3O2S [extracellular space] => thiog_e_Thioglycolate C2H3O2S_C2H3O2S [outside]. thiog_e⇌, no gene assigned.
- metox e L Methionine S oxide C5H11NO3S [extracellular space] => metox_e_L Methionine S oxide C5H11NO3S_C5H11NO3S [outside]. metox_e⇌, no gene assigned.
- cellb e Cellobiose [extracellular space] + atp c ATP C10H12N5O13P3 [cytosol] + h2o c H2O H2O [cytosol] => pi c Phosphate [cytosol] + adp c ADP C10H12N5O10P2 [cytosol] + h c H+ [cytosol] + cellb c Cellobiose [cytosol]. atp c+h2o c+cellb e→adp c+h c+pi c+cellb c, no gene assigned.
- so4 p Sulfate [periplasm] + atp c ATP C10H12N5O13P3 [cytosol] + h2o c H2O H2O [cytosol] => pi c Phosphate [cytosol] + adp c ADP C10H12N5O10P2 [cytosol] + h c H+ [cytosol] + so4 c Sulfate [cytosol]. atp c+h2o c+so4 p→adp c+h c+pi c+so4 c (EC 3.6.3.25), encoded by WP_011098310 and WP_004088715 and WP_004088487.
- metsox S L e L-Methionine Sulfoxide [extracellular space] => metsox_S__L_e_L-Methionine Sulfoxide_C5H11NO3S [outside]. metsox S L e⇌, no gene assigned.
- met L ala L e Met L ala L C8H16N2O3S [extracellular space] => met_L_ala__L_e_Met L ala L C8H16N2O3S_C8H16N2O3S [outside]. met L ala L e⇌, no gene assigned.
- glyc3p e Glycerol 3-phosphate [extracellular space] => glyc3p_e_Glycerol 3-phosphate_C3H7O6P [outside]. glyc3p_e⇌, no gene assigned.
- no e Nitric oxide [extracellular space] => no_e_Nitric oxide_NO [outside]. no_e⇌, no gene assigned.
- 12dgr140 p 1,2-Diacyl-sn-glycerol (ditetradecanoyl, n-C14:0) [periplasm] => 12dgr140 c 1,2-Diacyl-sn-glycerol (ditetradecanoyl, n-C14:0) [cytosol]. 12dgr140 p→12dgr140 c, no gene assigned.
- acald e Acetaldehyde [extracellular space] <=> acald c Acetaldehyde [cytosol]. acald e⇌acald c, no gene assigned.
- dca e Decanoate (n-C10:0) [extracellular space] => dca_e_Decanoate (n-C10:0)_C10H19O2 [outside]. dca_e⇌, no gene assigned.
- arbt e Arbutin C12H16O7 [extracellular space] => arbt_e_Arbutin C12H16O7_C12H16O7 [outside]. arbt_e⇌, no gene assigned.
- djenk e Djenkolate C7H14N2O4S2 [extracellular space] => djenk_e_Djenkolate C7H14N2O4S2_C7H14N2O4S2 [outside]. djenk_e⇌, no gene assigned.
- starch e Starch C12H20O10 [extracellular space] => starch_e_Starch C12H20O10_C12H20O10 [outside]. starch_e⇌, no gene assigned.
- lipa c KDO(2)-lipid (A) [cytosol] + atp c ATP C10H12N5O13P3 [cytosol] + h2o c H2O H2O [cytosol] => pi c Phosphate [cytosol] + adp c ADP C10H12N5O10P2 [cytosol] + h c H+ [cytosol] + lipa p KDO(2)-lipid (A) [periplasm]. atp c+h2o c+lipa c→adp c+h c+pi c+lipa p, encoded by WP_004572789 or WP_004088854.
- 12dgr180 p 1,2-Diacyl-sn-glycerol (dioctadecanoyl, n-C18:0) [periplasm] => 12dgr180 c 1,2-Diacyl-sn-glycerol (dioctadecanoyl, n-C18:0) [cytosol]. 12dgr180 p→12dgr180 c, no gene assigned.
- lanth e Lanthionine C6H12N2O4S [extracellular space] + atp c ATP C10H12N5O13P3 [cytosol] + h2o c H2O H2O [cytosol] => pi c Phosphate [cytosol] + adp c ADP C10H12N5O10P2 [cytosol] + h c H+ [cytosol] + lanth c Lanthionine C6H12N2O4S [cytosol]. atp c+h2o c+lanth e→adp c+h c+pi c+lanth c, no gene assigned.
- halipa e Hepta-acylated KDO(2)-lipid (A) [extracellular space] => halipa_e_Hepta-acylated KDO(2)-lipid (A)_C126H226N2O40P2 [outside]. halipa_e⇌, no gene assigned.
- srb L e L Sorbose C6H12O6 [extracellular space] => srb__L_e_L Sorbose C6H12O6_C6H12O6 [outside]. srb L e⇌, no gene assigned.
- ppa e Propionate (n-C3:0) [extracellular space] => ppa_e_Propionate (n-C3:0)_C3H5O2 [outside]. ppa_e⇌, no gene assigned.
- glyc2p e Glycerol 2-phosphate [extracellular space] => glyc2p_e_Glycerol 2-phosphate_C3H7O6P [outside]. glyc2p_e⇌, no gene assigned.
- cys D p D-Cysteine [periplasm] + atp c ATP C10H12N5O13P3 [cytosol] + h2o c H2O H2O [cytosol] => pi c Phosphate [cytosol] + adp c ADP C10H12N5O10P2 [cytosol] + h c H+ [cytosol] + cys D c D-Cysteine [cytosol]. atp c+h2o c+cys D p→adp c+cys D c+h c+pi c, no gene assigned.
- dtmp e DTMP C10H13N2O8P [extracellular space] => dtmp_e_DTMP C10H13N2O8P_C10H13N2O8P [outside]. dtmp_e⇌, no gene assigned.
- nh4 e Ammonium [extracellular space] <=> nh4 c Ammonium [cytosol]. nh4 e⇌nh4 c, encoded by WP_004572935.
- nh4 p Ammonium [periplasm] <=> nh4 c Ammonium [cytosol]. nh4 p⇌nh4 c, encoded by WP_004572935.
- ttdca e Tetradecanoate (n-C14:0) [extracellular space] => ttdca p Tetradecanoate (n-C14:0) [periplasm]. ttdca e→ttdca p, encoded by WP_011097944.
- arab D e D Arabinose C5H10O5 [extracellular space] <=> arab D c D Arabinose C5H10O5 [cytosol]. arab D e⇌arab D c, no gene assigned.
- pea c Phenylethyl alcohol [cytosol] <=> pea e Phenylethyl alcohol [extracellular space]. pea c⇌pea e, no gene assigned.
- pea e Phenylethyl alcohol [extracellular space] => pea_e_Phenylethyl alcohol_C8H10O [outside]. pea_e⇌, no gene assigned.
- ectoine e Ectoine C6H12N2O2 [extracellular space] => ectoine_e_Ectoine C6H12N2O2_C6H12N2O2 [outside]. ectoine_e⇌, no gene assigned.
- 3mbal c 3 methylbutanal [cytosol] <=> 3mbal e 3 methylbutanal [extracellular space]. 3mbal c⇌3mbal e, no gene assigned.
- 3mbal e 3 methylbutanal [extracellular space] => 3mbal_e_3 methylbutanal_C5H10O [outside]. 3mbal_e⇌, no gene assigned.
- melib e Melibiose C12H22O11 [extracellular space] => melib_e_Melibiose C12H22O11_C12H22O11 [outside]. melib_e⇌, no gene assigned.
- dms e Dimethyl sulfide [extracellular space] => dms_e_Dimethyl sulfide_C2H6S [outside]. dms_e⇌, no gene assigned.
- ddca e Dodecanoate (n-C12:0) [extracellular space] => ddca p Dodecanoate (n-C12:0) [periplasm]. ddca e→ddca p, encoded by WP_011097944.
- pg180 c Phosphatidylglycerol (dioctadecanoyl, n-C18:0) [cytosol] + atp c ATP C10H12N5O13P3 [cytosol] + h2o c H2O H2O [cytosol] => pi c Phosphate [cytosol] + adp c ADP C10H12N5O10P2 [cytosol] + h c H+ [cytosol] + pg180 p Phosphatidylglycerol (dioctadecanoyl, n-C18:0) [periplasm]. atp c+h2o c+pg180 c→adp c+h c+pi c+pg180 p, encoded by WP_004572789 or WP_004088854.
- atp c ATP C10H12N5O13P3 [cytosol] + h2o c H2O H2O [cytosol] + pg160 c Phosphatidylglycerol (dihexadecanoyl, n-C16:0) [cytosol] => pi c Phosphate [cytosol] + adp c ADP C10H12N5O10P2 [cytosol] + h c H+ [cytosol] + pg160 p Phosphatidylglycerol (dihexadecanoyl, n-C16:0) [periplasm]. atp c+h2o c+pg160 c→adp c+h c+pi c+pg160 p, encoded by WP_004572789 or WP_004088854.
- glyb e Glycine betaine [extracellular space] => glyb_e_Glycine betaine_C5H11NO2 [outside]. glyb_e⇌, no gene assigned.
- pg161 c Phosphatidylglycerol (dihexadec-9-enoyl, n-C16:1) [cytosol] + atp c ATP C10H12N5O13P3 [cytosol] + h2o c H2O H2O [cytosol] => pi c Phosphate [cytosol] + adp c ADP C10H12N5O10P2 [cytosol] + pg161 p Phosphatidylglycerol (dihexadec-9-enoyl, n-C16:1) [periplasm] + h c H+ [cytosol]. atp c+h2o c+pg161 c→adp c+h c+pi c+pg161 p, encoded by WP_004572789 or WP_004088854.
- 2mbald c 2 methylbutyraldehyde C5H10O [cytosol] <=> 2mbald e 2 methylbutyraldehyde C5H10O [extracellular space]. 2mbald c⇌2mbald e, no gene assigned.
- 2mbald e 2 methylbutyraldehyde C5H10O [extracellular space] => 2mbald_e_2 methylbutyraldehyde C5H10O_C5H10O [outside]. 2mbald_e⇌, no gene assigned.
- sucr e Sucrose C12H22O11 [extracellular space] => sucr_e_Sucrose C12H22O11_C12H22O11 [outside]. sucr_e⇌, no gene assigned.
- 23cgmp e 2',3'-Cyclic GMP [extracellular space] => 23cgmp_e_2',3'-Cyclic GMP_C10H11N5O7P [outside]. 23cgmp_e⇌, no gene assigned.
- pe161 c Phosphatidylethanolamine (dihexadec-9enoyl, n-C16:1) [cytosol] + atp c ATP C10H12N5O13P3 [cytosol] + h2o c H2O H2O [cytosol] => pi c Phosphate [cytosol] + adp c ADP C10H12N5O10P2 [cytosol] + h c H+ [cytosol] + pe161 p Phosphatidylethanolamine (dihexadec-9enoyl, n-C16:1) [periplasm]. atp c+h2o c+pe161 c→adp c+h c+pi c+pe161 p, encoded by WP_004572789 or WP_004088854.
- 2pg e D-Glycerate 2-phosphate [extracellular space] => 2pg_e_D-Glycerate 2-phosphate_C3H4O7P [outside]. 2pg_e⇌, no gene assigned.
- pe141 c Phosphatidylethanolamine (ditetradec-7-enoyl, n-C14:1) [cytosol] + atp c ATP C10H12N5O13P3 [cytosol] + h2o c H2O H2O [cytosol] => pi c Phosphate [cytosol] + pe141 p Phosphatidylethanolamine (ditetradec-7-enoyl, n-C14:1) [periplasm] + adp c ADP C10H12N5O10P2 [cytosol] + h c H+ [cytosol]. atp c+h2o c+pe141 c→adp c+h c+pi c+pe141 p, encoded by WP_004572789 or WP_004088854.
- h2o e H2O H2O [extracellular space] <=> h2o c H2O H2O [cytosol]. h2o e⇌h2o c, no gene assigned.
- raffin e Raffinose C18H32O16 [extracellular space] => raffin_e_Raffinose C18H32O16_C18H32O16 [outside]. raffin_e⇌, no gene assigned.
- n2o e Nitrous oxide [extracellular space] => n2o_e_Nitrous oxide_N2O [outside]. n2o_e⇌, no gene assigned.
- thiog e Thioglycolate C2H3O2S [extracellular space] + atp c ATP C10H12N5O13P3 [cytosol] + h2o c H2O H2O [cytosol] => pi c Phosphate [cytosol] + adp c ADP C10H12N5O10P2 [cytosol] + h c H+ [cytosol] + thiog c Thioglycolate C2H3O2S [cytosol]. atp c+h2o c+thiog e→adp c+h c+pi c+thiog c, no gene assigned.
- galctr D e D Galactarate C6H8O8 [extracellular space] => galctr__D_e_D Galactarate C6H8O8_C6H8O8 [outside]. galctr D e⇌, no gene assigned.
- bzal c Benzaldehyde [cytosol] <=> bzal e Benzaldehyde [extracellular space]. bzal c⇌bzal e, no gene assigned.
- pa120 c 1,2-didodecanoyl-sn-glycerol 3-phosphate [cytosol] + atp c ATP C10H12N5O13P3 [cytosol] + h2o c H2O H2O [cytosol] => pi c Phosphate [cytosol] + adp c ADP C10H12N5O10P2 [cytosol] + h c H+ [cytosol] + pa120 p 1,2-didodecanoyl-sn-glycerol 3-phosphate [periplasm]. atp c+h2o c+pa120 c→adp c+h c+pi c+pa120 p, encoded by WP_004572789 or WP_004088854.
- hxa e Hexanoate (n-C6:0) [extracellular space] => hxa_e_Hexanoate (n-C6:0)_C6H11O2 [outside]. hxa_e⇌, no gene assigned.
- dump e DUMP C9H11N2O8P [extracellular space] => dump_e_DUMP C9H11N2O8P_C9H11N2O8P [outside]. dump_e⇌, no gene assigned.
- feoxam e Generic ferrioxamine-Fe-III [extracellular space] => feoxam_e_Generic ferrioxamine-Fe-III_C25H46FeN6O8 [outside]. feoxam_e⇌, no gene assigned.
- urea e Urea CH4N2O [extracellular space] => urea_e_Urea CH4N2O_CH4N2O [outside]. urea_e⇌, no gene assigned. Closed in the default model.
- ocdca e Octadecanoate (n-C18:0) [extracellular space] => ocdca p Octadecanoate (n-C18:0) [periplasm]. ocdca e→ocdca p, encoded by WP_011097944.
- fe3 p Iron (Fe3+) [periplasm] + atp c ATP C10H12N5O13P3 [cytosol] + h2o c H2O H2O [cytosol] => pi c Phosphate [cytosol] + adp c ADP C10H12N5O10P2 [cytosol] + h c H+ [cytosol] + fe3 c Iron (Fe3+) [cytosol]. atp c+h2o c+fe3 p→adp c+fe3 c+h c+pi c (EC 3.6.3.30), no gene assigned.
- na1 p Sodium [periplasm] + ac p Acetate [periplasm] => ac c Acetate [cytosol] + na1 c Sodium [cytosol]. ac p+na1 p→ac c+na1 c, encoded by WP_011097677.
- tcynt e Thiocyanate [extracellular space] => tcynt e Thiocyanate CNS [outside]. tcynt_e⇌, no gene assigned.
- eths e Ethanesulfonate C2H5O3S [extracellular space] => eths_e_Ethanesulfonate C2H5O3S_C2H5O3S [outside]. eths_e⇌, no gene assigned.
- ttdca e Tetradecanoate (n-C14:0) [extracellular space] => ttdca_e_Tetradecanoate (n-C14:0)_C14H27O2 [outside]. ttdca_e⇌, no gene assigned.
- octa e Octanoate (n-C8:0) [extracellular space] => octa_e_Octanoate (n-C8:0)_C8H15O2 [outside]. octa_e⇌, no gene assigned.
- gly asp L e Gly asp L C6H9N2O5 [extracellular space] => gly_asp__L_e_Gly asp L C6H9N2O5_C6H9N2O5 [outside]. gly asp L e⇌, no gene assigned.
- malttr e Maltotriose C18H32O16 [extracellular space] => malttr_e_Maltotriose C18H32O16_C18H32O16 [outside]. malttr_e⇌, no gene assigned.
- ala L leu L e Ala Leu C9H18N2O3 [extracellular space] => ala_L_leu__L_e_Ala Leu C9H18N2O3_C9H18N2O3 [outside]. ala L leu L e⇌, no gene assigned.
- acgal1p e N-Acetyl-D-galactosamine 1-phosphate [extracellular space] => acgal1p_e_N-Acetyl-D-galactosamine 1-phosphate_C8H14NO9P [outside]. acgal1p_e⇌, no gene assigned.
- pg141 c Phosphatidylglycerol (ditetradec-7-enoyl, n-C14:1) [cytosol] + atp c ATP C10H12N5O13P3 [cytosol] + h2o c H2O H2O [cytosol] => pi c Phosphate [cytosol] + adp c ADP C10H12N5O10P2 [cytosol] + h c H+ [cytosol] + pg141 p Phosphatidylglycerol (ditetradec-7-enoyl, n-C14:1) [periplasm]. atp c+h2o c+pg141 c→adp c+h c+pi c+pg141 p, encoded by WP_004572789 or WP_004088854.
- nmn e NMN C11H14N2O8P [extracellular space] => nmn_e_NMN C11H14N2O8P_C11H14N2O8P [outside]. nmn_e⇌, no gene assigned.
- dextrin e Dextrin C12H20O10 [extracellular space] => dextrin_e_Dextrin C12H20O10_C12H20O10 [outside]. dextrin_e⇌, no gene assigned.
- nmn p NMN C11H14N2O8P [periplasm] + h2o c H2O H2O [cytosol] => ncam c Nicotinamide [cytosol] + r5p c Alpha-D-Ribose 5-phosphate [cytosol] + h c H+ [cytosol]. h2o c+nmn p→h c+ncam c+r5p c (EC 3.2.2.14), no gene assigned.
- lanth e Lanthionine C6H12N2O4S [extracellular space] => lanth_e_Lanthionine C6H12N2O4S_C6H12N2O4S [outside]. lanth_e⇌, no gene assigned.
- gal1p e Alpha-D-Galactose 1-phosphate [extracellular space] => gal1p_e_Alpha-D-Galactose 1-phosphate_C6H11O9P [outside]. gal1p_e⇌, no gene assigned.
- pgp160 c Phosphatidylglycerophosphate (dihexadecanoyl, n-C16:0) [cytosol] + atp c ATP C10H12N5O13P3 [cytosol] + h2o c H2O H2O [cytosol] => pi c Phosphate [cytosol] + adp c ADP C10H12N5O10P2 [cytosol] + h c H+ [cytosol] + pgp160 p Phosphatidylglycerophosphate (dihexadecanoyl, n-C16:0) [periplasm]. atp c+h2o c+pgp160 c→adp c+h c+pi c+pgp160 p, encoded by WP_004572789 or WP_004088854.
- chols e Choline sulfate [extracellular space] => chols_e_Choline sulfate_C5H13NO4S [outside]. chols_e⇌, no gene assigned.
- hdca e Hexadecanoate (n-C16:0) [extracellular space] => hdca_e_Hexadecanoate (n-C16:0)_C16H31O2 [outside]. hdca_e⇌, no gene assigned. Closed in the default model.
- pgp180 c Phosphatidylglycerophosphate (dioctadecanoyl, n-C18:0) [cytosol] + atp c ATP C10H12N5O13P3 [cytosol] + h2o c H2O H2O [cytosol] => pi c Phosphate [cytosol] + adp c ADP C10H12N5O10P2 [cytosol] + h c H+ [cytosol] + pgp180 p Phosphatidylglycerophosphate (dioctadecanoyl, n-C18:0) [periplasm]. atp c+h2o c+pgp180 c→adp c+h c+pi c+pgp180 p, encoded by WP_004572789 or WP_004088854.
- acolipa p 4-Amino-4-deoxy-L-arabinose modified core oligosaccharide lipid A [periplasm] => acolipa e 4-Amino-4-deoxy-L-arabinose modified core oligosaccharide lipid A [extracellular space]. acolipa p→acolipa e, no gene assigned.
- acolipa e 4-Amino-4-deoxy-L-arabinose modified core oligosaccharide lipid A [extracellular space] => acolipa_e_4-Amino-4-deoxy-L-arabinose modified core oligosaccharide lipid A_C181H314N3O103P4 [outside]. acolipa_e⇌, no gene assigned.
- tmp e Trimetaphosphate P3O9 [extracellular space] => tmp_e_Trimetaphosphate P3O9_P3O9 [outside]. tmp_e⇌, no gene assigned.
- cyan e Hydrogen cyanide [extracellular space] => cyan_e_Hydrogen cyanide_CHN [outside]. cyan_e⇌, no gene assigned.
- dna5mtc c DNA 5-methylcytosine [cytosol] => dna5mtc_c_DNA 5-methylcytosine_C11H19O8PR2 [outside]. dna5mtc_c⇌, no gene assigned.
- o2 e O2 O2 [extracellular space] <=> o2_e_O2 O2_O2 [outside]. o2_e⇌, no gene assigned.
- 12ppd S e (S)-Propane-1,2-diol [extracellular space] <=> 12ppd S c (S)-Propane-1,2-diol [cytosol]. 12ppd S e⇌12ppd S c, encoded by WP_004572853.
- 12dgr120 p 1,2-Diacyl-sn-glycerol (didodecanoyl, n-C12:0) [periplasm] => 12dgr120 c 1,2-Diacyl-sn-glycerol (didodecanoyl, n-C12:0) [cytosol]. 12dgr120 p→12dgr120 c, no gene assigned.
- but e Butyrate (n-C4:0) [extracellular space] => but_e_Butyrate (n-C4:0)_C4H7O2 [outside]. but_e⇌, no gene assigned.
- lipa e KDO(2)-lipid (A) [extracellular space] => lipa_e_KDO(2)-lipid (A)_C110H196N2O39P2 [outside]. lipa_e⇌, no gene assigned.
- amp e AMP C10H12N5O7P [extracellular space] => amp_e_AMP C10H12N5O7P_C10H12N5O7P [outside]. amp_e⇌, no gene assigned.
- h2o2_e_Hydrogen peroxide_H2O2 [outside] => h2o2 e Hydrogen peroxide [extracellular space]. h2o2_e⇌, no gene assigned.
- gthox e Oxidized glutathione [extracellular space] => gthox_e_Oxidized glutathione_C20H30N6O12S2 [outside]. gthox_e⇌, no gene assigned. Closed in the default model.
- dgmp e DGMP C10H12N5O7P [extracellular space] => dgmp_e_DGMP C10H12N5O7P_C10H12N5O7P [outside]. dgmp_e⇌, no gene assigned.
- ala L gln L e Ala Gln C8H15N3O4 [extracellular space] => ala_L_gln__L_e_Ala Gln C8H15N3O4_C8H15N3O4 [outside]. ala L gln L e⇌, no gene assigned.
- ala L Thr L e Ala L Thr L C7H14N2O4 [extracellular space] => ala_L_Thr__L_e_Ala L Thr L C7H14N2O4_C7H14N2O4 [outside]. ala L Thr L e⇌, no gene assigned.

Subsystem: Transport